Transport reactions in Homo sapiens (part 10 of 20)
Subsystem of blankName (saracardoso/Metabolic_Models), a genome-scale metabolic model of Homo sapiens. It holds 4034 reactions and 586 genes.

- ATP [cytosol] + H2O [cytosol] + mead acid [cytosol] -> ADP [cytosol] + H+ [cytosol] + mead acid [extracellular] + Pi [cytosol]. MAR00307, encoded by ABCA1.
- myristic acid [extracellular] -> myristic acid [cytosol]. MAR00195, encoded by SLC27A6 or FABP3 or SLC27A1 or CD36 or SLC27A3 or FABP2 or FABP1 or FABP7 or FABP5 or SLC27A4 or FABP6 or FABP4 or FABP12 or FABP9. PMID 12856180, 12883891, 11023036, 1554704, 18021224, 4553030, 793184, 8725559, 8781017, 12739169. Closed in the default model.
- ATP [cytosol] + H2O [cytosol] + myristic acid [cytosol] -> ADP [cytosol] + H+ [cytosol] + myristic acid [extracellular] + Pi [cytosol]. MAR00198, encoded by ABCA1. PMID 16858612.
- ATP [cytosol] + CoA [cytosol] + myristic acid [extracellular] -> AMP [cytosol] + myristoyl-CoA [cytosol] + PPi [cytosol]. Uptake of Hexadecanoate, no gene assigned. PMID 10518211, 20086080, 12856180, 26635907.
- SMCFA-blood-pool -> 0.125 butyrate + 0.125 decanoic acid + 0.125 heptylic acid + 0.125 hexanoic acid + 0.125 nonanoic acid + 0.125 octanoic acid + 0.125 undecylic acid + 0.125 valeric acid in the extracellular. MAR00017, no gene assigned. Closed in the default model.
- decanoic acid [extracellular] <-> decanoic acid [cytosol]. MAR00179, encoded by SLC27A6 or FABP3 or SLC27A1 or CD36 or SLC27A3 or FABP2 or FABP1 or FABP7 or FABP5 or SLC27A4 or FABP6 or FABP4 or FABP12 or FABP9. PMID 12856180, 12883891, 11023036, 1554704, 18021224, 4553030, 793184, 8725559, 8781017, 12739169.
- ATP [cytosol] + decanoic acid [cytosol] + H2O [cytosol] -> ADP [cytosol] + decanoic acid [extracellular] + H+ [cytosol] + Pi [cytosol]. ATP-Binding Cassette (ABC) Tcdb:3.A.1.211.1 (EC 1.3.1.27), encoded by ABCA1. PMID 16858612.
- heptylic acid [extracellular] -> heptylic acid [cytosol]. MAR00170, encoded by SLC27A6 or FABP3 or SLC27A1 or CD36 or SLC27A3 or FABP2 or FABP1 or FABP7 or FABP5 or SLC27A4 or FABP6 or FABP4 or FABP12 or FABP9. Closed in the default model.
- hexanoic acid [extracellular] <-> hexanoic acid [cytosol]. MAR00167, encoded by SLC27A6 or FABP3 or SLC27A1 or CD36 or SLC27A3 or FABP2 or FABP1 or FABP7 or FABP5 or SLC27A4 or FABP6 or FABP4 or FABP12 or FABP9.
- nonanoic acid [extracellular] <-> nonanoic acid [cytosol]. MAR00176, encoded by SLC27A6 or FABP3 or SLC27A1 or CD36 or SLC27A3 or FABP2 or FABP1 or FABP7 or FABP5 or SLC27A4 or FABP6 or FABP4 or FABP12 or FABP9.
- octanoic acid [extracellular] <-> octanoic acid [cytosol]. MAR00173, encoded by SLC27A6 or FABP3 or SLC27A1 or CD36 or SLC27A3 or FABP2 or FABP1 or FABP7 or FABP5 or SLC27A4 or FABP6 or FABP4 or FABP12 or FABP9.
- undecylic acid [extracellular] -> undecylic acid [cytosol]. MAR00183, encoded by SLC27A6 or FABP3 or SLC27A1 or CD36 or SLC27A3 or FABP2 or FABP1 or FABP7 or FABP5 or SLC27A4 or FABP6 or FABP4 or FABP12 or FABP9. Closed in the default model.
- valeric acid [extracellular] <-> valeric acid [cytosol]. MAR00164, encoded by SLC27A6 or FABP3 or SLC27A1 or CD36 or SLC27A3 or FABP2 or FABP1 or FABP7 or FABP5 or SLC27A4 or FABP6 or FABP4 or FABP12 or FABP9.
- phytanic acid [extracellular] -> phytanic acid [cytosol]. MAR00440, no gene assigned.
- phytanic acid [cytosol] -> phytanic acid [peroxisome]. MAR03478, no gene assigned.
- ATP [cytosol] + bile-PC pool [cytosol] + H2O [cytosol] -> ADP [cytosol] + bile-PC pool [extracellular] + H+ [cytosol] + Pi [cytosol]. MAR00470, encoded by ABCB4. PMID 12663868, 16622704, 17404808.
- glucosylceramide pool [cytosol] <-> glucosylceramide pool [extracellular]. MAR00770, encoded by GLTP.
- ATP [Golgi apparatus] + glucosylceramide pool [extracellular] + H2O [Golgi apparatus] -> ADP [Golgi apparatus] + glucosylceramide pool [Golgi apparatus] + H+ [Golgi apparatus] + Pi [Golgi apparatus]. Endocytosis of Glucosylceramide, no gene assigned. Closed in the default model.
- glucosylceramide pool [cytosol] <-> glucosylceramide pool [Golgi apparatus]. MAR08146, encoded by CERT1.
- glucosylceramide pool [Golgi apparatus] -> glucosylceramide pool [extracellular]. Vesicle Transport of Glucosylceramide from Golgi to Extracellular, no gene assigned.
- ATP [lysosome] + glucosylceramide pool [extracellular] + H2O [lysosome] -> ADP [lysosome] + glucosylceramide pool [lysosome] + H+ [lysosome] + Pi [lysosome]. Endocytosis of Glucosylceramide, no gene assigned. Closed in the default model.
- glucosylceramide pool [cytosol] <-> glucosylceramide pool [lysosome]. MAR00769, no gene assigned.
- sphingosine-1-phosphate [cytosol] <-> sphingosine-1-phosphate [extracellular]. MAR00782, no gene assigned.
- D-lactate [extracellular] + H+ [extracellular] -> D-lactate [cytosol] + H+ [cytosol]. MAR03858, encoded by SLC16A8 or SLC16A6 or SLC16A7 or SLC16A3 or SLC16A1 or SLC16A4 or SLC16A5.
- D-lactate [cytosol] + H+ [cytosol] <-> D-lactate [mitochondria] + H+ [mitochondria]. MAR08513, encoded by SLC16A1.
- O2- [cytosol] <-> O2- [extracellular]. MAR03959, no gene assigned.
- ATP + H2O -> ADP + H+ + Pi in the cytosol. MAR03964, no gene assigned. Closed in the default model.
- pyridoxal [cytosol] <-> pyridoxal [extracellular]. MAR04062, no gene assigned. PMID 14977409, 4469603.
- pyridoxal-phosphate [cytosol] <-> pyridoxal-phosphate [extracellular]. MAR04063, no gene assigned. PMID 14977409.
- xanthurenate [cytosol] <-> xanthurenate [extracellular]. MAR04249, no gene assigned. PMID 18124509, 6027578.
- methylimidazoleacetic acid [cytosol] <-> methylimidazoleacetic acid [extracellular]. MAR04432, no gene assigned.
- adenine [cytosol] <-> adenine [extracellular]. MAR04847, encoded by SLC29A2. PMID 12838422, 168203, 3728675, 8438778, 12006583, 14747464, 16595656, 17187757, 17279066, 6778226, 7479738, 7419607, 1260500.
- hypoxanthine [cytosol] <-> hypoxanthine [extracellular]. MAR04848, encoded by SLC29A2. PMID 12838422, 168203, 3728675, 8438778, 12006583, 14747464, 16595656, 17187757, 17279066, 6778226, 7479738, 7419607, 1260500.
- NH3 [cytosol] <-> NH3 [extracellular]. MAR04873, encoded by RHAG. PMID 3888072.
- uracil [cytosol] <-> uracil [extracellular]. MAR04882, encoded by SLC29A2. PMID 12838422, 168203, 3728675, 8438778, 12006583, 14747464, 16595656, 17187757, 17279066, 6778226, 7479738, 7419607, 1260500.
- H2O [cytosol] -> H2O [extracellular]. MAR04885, encoded by AQP6 or SLC5A1 or AQP8 or AQP10 or AQP5 or AQP7 or AQP3 or AQP2 or AQP4 or AQP1 or AQP7B. PMID 3888072, 4684694. Closed in the default model.
- O2 [cytosol] -> O2 [extracellular]. MAR04896, no gene assigned. Closed in the default model.
- 3 Na+ [extracellular] + Pi [extracellular] -> 3 Na+ [cytosol] + Pi [cytosol]. MAR04910, encoded by SLC17A2 or SLC17A3 or SLC17A1 or SLC34A1 or SLC17A4 or SLC34A2. PMID 12750889, 12759754, 12806205, 12811560.
- 3 Na+ [extracellular] + 2 Pi [extracellular] -> 3 Na+ [cytosol] + 2 Pi [cytosol]. MAR04911, encoded by SLC20A1 or SLC20A2.
- 2 Na+ [extracellular] + Pi [extracellular] -> 2 Na+ [cytosol] + Pi [cytosol]. MAR04912, encoded by SLC20A1 or SLC20A2 or SLC34A3.
- CO2 [cytosol] -> CO2 [extracellular]. MAR04919, no gene assigned. PMID 3888072, 911815. Closed in the default model.
- 3 Na+ [extracellular] + succinate [extracellular] -> 3 Na+ [cytosol] + succinate [cytosol]. MAR04938, encoded by SLC13A3. PMID 12739168, 12915942. Closed in the default model.
- 2 Na+ [extracellular] + succinate [extracellular] -> 2 Na+ [cytosol] + succinate [cytosol]. MAR04939, encoded by SLC13A2.
- UTP [cytosol] <-> UTP [extracellular]. MAR04947, no gene assigned. PMID 179827, 9305892.
- acetaldehyde [cytosol] <-> acetaldehyde [extracellular]. MAR04948, no gene assigned.
- urea [cytosol] -> urea [extracellular]. MAR04949, encoded by AQP9 or SLC14A2 or SLC14A1. PMID 10505683, 10747366, 11546670, 12571750, 12856182, 8514890, 9124577. Closed in the default model.
- H2O [cytosol] + urea [cytosol] <-> H2O [extracellular] + urea [extracellular]. MAR08861, encoded by SLC14A2 or SLC14A1.
- nicotinamide [cytosol] <-> nicotinamide [extracellular]. MAR04969, no gene assigned. PMID 17928533.
- thymine [cytosol] -> thymine [extracellular]. MAR04980, encoded by SLC29A2. PMID 12838422, 168203, 3728675, 8438778, 12006583, 14747464, 16595656, 17187757, 17279066, 6778226, 7479738, 7419607, 1260500. Closed in the default model.
- guanine [cytosol] -> guanine [extracellular]. MAR04985, encoded by SLC29A2. PMID 12838422, 168203, 3728675, 8438778, 12006583, 14747464, 16595656, 17187757, 17279066, 6778226, 7479738, 7419607, 1260500. Closed in the default model.
- H2S [cytosol] <-> H2S [extracellular]. MAR04990, no gene assigned.
- pyridoxine [cytosol] <-> pyridoxine [extracellular]. MAR04993, no gene assigned. PMID 14977409.
- spermidine [cytosol] <-> spermidine [extracellular]. MAR04994, encoded by SLC22A1. PMID 1526979.
- glucosamine [extracellular] -> glucosamine [cytosol]. MAR04996, encoded by SLC2A1 or SLC2A2 or SLC2A4. PMID 12750891.
- ethanol [cytosol] <-> ethanol [extracellular]. MAR05000, no gene assigned.
- ribitol [cytosol] <-> ribitol [extracellular]. MAR05002, no gene assigned. PMID 15234337.
- bilirubin [extracellular] + Na+ [extracellular] -> bilirubin [cytosol] + Na+ [cytosol]. MAR05005, encoded by CP. PMID 11023036, 1554704, 18021224, 4553030, 8725559. Closed in the default model.
- NO [cytosol] <-> NO [extracellular]. MAR05009, no gene assigned.
- pyridoxamine [cytosol] <-> pyridoxamine [extracellular]. MAR05010, no gene assigned. PMID 14977409.
- methylglyoxal [cytosol] <-> methylglyoxal [extracellular]. MAR05011, no gene assigned.
- D-3-amino-isobutanoate [cytosol] -> D-3-amino-isobutanoate [extracellular]. MAR05020, no gene assigned.
- NH4+ [cytosol] <-> NH4+ [extracellular]. MAR05023, encoded by RHAG.
- albumin [cytosol] -> albumin [extracellular]. MAR05198, no gene assigned. PMID 15843442, 2396980, 3578517, 9160046. Closed in the default model.
- albumin [extracellular] -> albumin [lysosome]. MAR05197, no gene assigned. PMID 15843442, 2396980, 3578517, 9160046. Closed in the default model.
- antichymotrypsin [cytosol] -> antichymotrypsin [extracellular]. MAR05200, no gene assigned. Closed in the default model.
- antichymotrypsin [extracellular] -> antichymotrypsin [lysosome]. MAR05199, no gene assigned. Closed in the default model.
- antitrypsin [cytosol] -> antitrypsin [extracellular]. MAR05202, no gene assigned. PMID 12023832, 15843442, 2396980, 3578517, 7544533, 9160046. Closed in the default model.
- antitrypsin [extracellular] -> antitrypsin [lysosome]. MAR05201, no gene assigned. PMID 12023832, 15843442, 2396980, 3578517, 7544533, 9160046. Closed in the default model.
- apoA1 [cytosol] -> apoA1 [extracellular]. MAR05206, no gene assigned. PMID 15976321, 16680030. Closed in the default model.
- apoA1 [extracellular] -> apoA1 [lysosome]. MAR05204, no gene assigned. PMID 12006608. Closed in the default model.
- fibrinogen [cytosol] -> fibrinogen [extracellular]. MAR05213, no gene assigned. PMID 10766195, 11460506, 18676163, 2695254. Closed in the default model.
- fibrinogen [extracellular] -> fibrinogen [lysosome]. MAR05212, no gene assigned. PMID 10766195, 11460506, 18676163, 2695254. Closed in the default model.
- haptoglobin [cytosol] -> haptoglobin [extracellular]. MAR05215, no gene assigned. Closed in the default model.
- haptoglobin [extracellular] -> haptoglobin [lysosome]. MAR05214, no gene assigned. Closed in the default model.
- plasminogen [cytosol] -> plasminogen [extracellular]. MAR05216, no gene assigned. Closed in the default model.
- plasminogen [extracellular] -> plasminogen [lysosome]. MAR05217, no gene assigned. Closed in the default model.
- prothrombin [cytosol] -> prothrombin [extracellular]. MAR05219, no gene assigned. Closed in the default model.
- prothrombin [extracellular] -> prothrombin [lysosome]. MAR05218, no gene assigned. Closed in the default model.
- MAM00186c [cytosol] <-> MAM00186s [extracellular]. MAR05221, no gene assigned.
- MAM00186s [extracellular] -> MAM00186l [lysosome]. MAR05220, no gene assigned. Closed in the default model.
- LPL [cytosol] -> LPL [extracellular]. MAR05231, no gene assigned. Closed in the default model.
- HDL remnant [extracellular] -> HDL remnant [lysosome]. MAR05232, no gene assigned. Closed in the default model.
- HDL [endoplasmic reticulum] -> HDL [extracellular]. MAR05236, no gene assigned. Closed in the default model.
- LDL remnant [extracellular] -> LDL remnant [lysosome]. MAR05237, no gene assigned.
- LDL [endoplasmic reticulum] -> LDL [extracellular]. MAR05240, no gene assigned. Closed in the default model.
- chylomicron remnant [extracellular] -> chylomicron remnant [lysosome]. MAR05246, encoded by LDLR.
- ATP [cytosol] + H2O [cytosol] + K+ [extracellular] + Na+ [cytosol] -> ADP [cytosol] + H+ [cytosol] + K+ [cytosol] + Na+ [extracellular] + Pi [cytosol]. MAR05295 (EC 3.6.3.9), encoded by (ATP1B4 and FXYD2 and ATP1A1) or (ATP1A2 and ATP1B2 and FXYD2) or (ATP1A2 and ATP1B3 and FXYD2) or (ATP1B4 and ATP1A3 and FXYD2) or (ATP1A3 and FXYD2 and ATP1B1) or (ATP1A3 and ATP1B2 and FXYD2) or (ATP1B3 and ATP1A3 and FXYD2) or (ATP1B4 and ATP1A4 and FXYD2) or (ATP1A4 and FXYD2 and ATP1B1) or (ATP1B2 and ATP1A4 and FXYD2) or (ATP1B3 and ATP1A4 and FXYD2) or (FXYD2 and ATP1B1 and ATP1A1) or (ATP1B2 and FXYD2 and ATP1A1) or (ATP1B3 and FXYD2 and ATP1A1) or (ATP1A2 and ATP1B4 and FXYD2) or (ATP1A2 and FXYD2 and ATP1B1). PMID 2835623, 6258180. Closed in the default model.
- methanol [cytosol] <-> methanol [extracellular]. MAR05296, no gene assigned.
- ATP [cytosol] <-> ATP [extracellular]. MAR05303, no gene assigned. PMID 10913128, 11147574, 11557556, 12269403, 14613890, 15210701, 15958381, 17124168, 179827, 18697206, 3031070, 3244197, 9305892.
- H+ [extracellular] + Pi [extracellular] -> H+ [cytosol] + Pi [cytosol]. MAR05413, encoded by SLC20A1 or SLC20A2.
- ATP [cytosol] + H2O [cytosol] + 2 K+ [extracellular] + 3 Na+ [cytosol] -> ADP [cytosol] + H+ [cytosol] + 2 K+ [cytosol] + 3 Na+ [extracellular] + Pi [cytosol]. MAR05429, encoded by (ATP1B4 and FXYD2 and ATP1A1) or (ATP1A2 and ATP1B2 and FXYD2) or (ATP1A2 and ATP1B3 and FXYD2) or (ATP1B4 and ATP1A3 and FXYD2) or (ATP1A3 and FXYD2 and ATP1B1) or (ATP1A3 and ATP1B2 and FXYD2) or (ATP1B3 and ATP1A3 and FXYD2) or (ATP1B4 and ATP1A4 and FXYD2) or (ATP1A4 and FXYD2 and ATP1B1) or (ATP1B2 and ATP1A4 and FXYD2) or (ATP1B3 and ATP1A4 and FXYD2) or (FXYD2 and ATP1B1 and ATP1A1) or (ATP1B2 and FXYD2 and ATP1A1) or (ATP1B3 and FXYD2 and ATP1A1) or (ATP1A2 and ATP1B4 and FXYD2) or (ATP1A2 and FXYD2 and ATP1B1). Closed in the default model.
- H+ [cytosol] + Na+ [extracellular] -> H+ [extracellular] + Na+ [cytosol]. MAR05430, encoded by SLC9A3 or SLC9A1 or SLC9A2 or SLC9A5 or SLC9A4 or SLC9A9. Closed in the default model.
- K+ [cytosol] -> K+ [extracellular]. MAR05433, encoded by (ABCC8 and KCNJ8) or (ABCC9 and KCNJ8) or (ABCC8 and KCNJ11) or (ABCC9 and KCNJ11). Closed in the default model.
- 2 Na+ [extracellular] + taurolithocholate [extracellular] -> 2 Na+ [cytosol] + taurolithocholate [cytosol]. MAR05435, encoded by SLC10A1 or SLC10A2. PMID 11076396, 11819755, 17404808, 6384004. Closed in the default model.
- glycolithocholate [extracellular] + 2 Na+ [extracellular] -> glycolithocholate [cytosol] + 2 Na+ [cytosol]. MAR05436, encoded by SLC10A1 or SLC10A2. PMID 11076396, 11819755, 17404808, 6384004.
- 2 Na+ [extracellular] + tauroursodeoxycholate [extracellular] -> 2 Na+ [cytosol] + tauroursodeoxycholate [cytosol]. MAR05437, encoded by SLC10A1 or SLC10A2. PMID 11076396, 11819755, 17404808, 6384004. Closed in the default model.
- glycoursodeoxycholate [extracellular] + 2 Na+ [extracellular] -> glycoursodeoxycholate [cytosol] + 2 Na+ [cytosol]. MAR05438, encoded by SLC10A1 or SLC10A2. PMID 11076396, 11819755, 17404808, 6384004. Closed in the default model.
- bilirubin [extracellular] -> bilirubin [cytosol]. MAR05440, no gene assigned. PMID 12883891, 12856180, 11023036, 1554704, 18021224, 4553030, 793184, 8725559, 8781017, 12739169. Closed in the default model.
- citrate [extracellular] + H+ [extracellular] -> citrate [cytosol] + H+ [cytosol]. MAR05993, no gene assigned. Closed in the default model.
- citrate [extracellular] + Na+ [extracellular] -> citrate [cytosol] + Na+ [cytosol]. MAR05994, encoded by SLC13A2 or SLC13A5.
- citrate [extracellular] + 2 Na+ [extracellular] -> citrate [cytosol] + 2 Na+ [cytosol]. MAR05995, encoded by SLC13A2. Closed in the default model.
- citrate [extracellular] + 3 Na+ [extracellular] -> citrate [cytosol] + 3 Na+ [cytosol]. MAR05996, encoded by SLC7A6 or SLC13A3. PMID 12739168, 12915942. Closed in the default model.
- citrate [extracellular] + 4 Na+ [extracellular] -> citrate [cytosol] + 4 Na+ [cytosol]. MAR05997, encoded by SLC13A5. PMID 12915942. Closed in the default model.
- Na+ [extracellular] + Pi [extracellular] -> Na+ [cytosol] + Pi [cytosol]. MAR06057, encoded by SLC17A1. PMID 12811560. Closed in the default model.
- prostaglandin F2alpha [extracellular] -> prostaglandin F2alpha [cytosol]. MAR06247, encoded by SLC22A2 or SLC22A3 or SLCO2A1 or SLC22A1. PMID 12883891, 12856180, 11023036, 1554704, 18021224, 4553030, 793184, 8725559, 8781017, 12739169. Closed in the default model.
- 20-hydroxy-arachidonate [cytosol] -> 20-hydroxy-arachidonate [extracellular]. MAR06252, no gene assigned. PMID 12883891, 12856180, 11023036, 1554704, 18021224, 4553030, 793184, 8725559, 8781017, 12739169. Closed in the default model.
- prostaglandin D2 [extracellular] -> prostaglandin D2 [cytosol]. MAR06266, encoded by SLCO2A1. PMID 12883891, 12856180, 11023036, 1554704, 18021224, 4553030, 793184, 8725559, 8781017, 12739169. Closed in the default model.
- ATP [cytosol] + H2O [cytosol] + lipoic acid [extracellular] + 2 Na+ [extracellular] -> ADP [cytosol] + H+ [cytosol] + lipoic acid [cytosol] + 2 Na+ [cytosol] + Pi [cytosol]. MAR06406, encoded by SLC5A6. PMID 16415531.
- alpha-tocotrienol [cytosol] <-> alpha-tocotrienol [extracellular]. MAR06424, no gene assigned.
- gamma-tocotrienol [extracellular] -> gamma-tocotrienol [cytosol]. MAR06439, no gene assigned.
- gamma-tocotrienol [cytosol] -> gamma-tocotrienol [endoplasmic reticulum]. MAR06440, no gene assigned. Closed in the default model.
- gamma-tocopherol [cytosol] <-> gamma-tocopherol [extracellular]. MAR06462, no gene assigned.
- alpha-tocopherol [cytosol] <-> alpha-tocopherol [extracellular]. MAR06474, encoded by NPC1L1 and SCARB1.
- FAD [cytosol] <-> FAD [extracellular]. MAR06512, encoded by MTREX or PHPT1 or MTMR1 or PLPP1 or TRNT1 or MTMR2 or SGPP1 or MTMR6 or PLPP2 or PLPP3 or SGPP2. PMID 14977409, 17466261.
- hydrogen-cyanide [cytosol] <-> hydrogen-cyanide [extracellular]. MAR06516, no gene assigned.
- retinol [extracellular] -> retinol [cytosol]. MAR06628, encoded by (RBP1 and STRA6 and RBP4) or (RBP2 and STRA6 and RBP4).
- retinol [cytosol] <-> retinol [endoplasmic reticulum]. MAR06629, no gene assigned.
- benzo[a]pyrene [extracellular] -> benzo[a]pyrene [cytosol]. MAR07109, no gene assigned. Closed in the default model.
- naphthalene [extracellular] -> naphthalene [cytosol]. MAR07111, no gene assigned. Closed in the default model.
- aflatoxin B1 [extracellular] -> aflatoxin B1 [cytosol]. MAR07113, no gene assigned. Closed in the default model.
- trichloroethene [extracellular] -> trichloroethene [cytosol]. MAR07115, no gene assigned. Closed in the default model.
- bromobenzene [extracellular] -> bromobenzene [cytosol]. MAR07117, no gene assigned. Closed in the default model.
- 7,12-dimethylbenz[a]anthracene [extracellular] -> 7,12-dimethylbenz[a]anthracene [cytosol]. MAR07119, no gene assigned. Closed in the default model.
- 4-(n-nitrosomethylamino)-1-(3-pyridyl)-1-butanone [extracellular] -> 4-(n-nitrosomethylamino)-1-(3-pyridyl)-1-butanone [cytosol]. MAR07121, no gene assigned.
- 1-nitronaphthalene [extracellular] -> 1-nitronaphthalene [cytosol]. MAR07123, no gene assigned. Closed in the default model.
- 1,1-dichloroethylene [extracellular] -> 1,1-dichloroethylene [cytosol]. MAR07125, no gene assigned. Closed in the default model.
- 1,2-dibromoethane [extracellular] -> 1,2-dibromoethane [cytosol]. MAR07127, no gene assigned. Closed in the default model.
- heparan sulfate proteoglycan [Golgi apparatus] -> heparan sulfate proteoglycan [extracellular]. MAR07223, no gene assigned.
- heparan sulfate proteoglycan [extracellular] -> heparan sulfate proteoglycan [lysosome]. MAR07224, no gene assigned.
- xylitol [cytosol] <-> xylitol [extracellular]. MAR07253, no gene assigned.
- keratan sulfate I [Golgi apparatus] -> keratan sulfate I [extracellular]. MAR07372, no gene assigned.
- keratan sulfate I [extracellular] -> keratan sulfate I [lysosome]. MAR07374, no gene assigned.
- keratan sulfate II (core 2-linked) [Golgi apparatus] -> keratan sulfate II (core 2-linked) [extracellular]. MAR07453, no gene assigned.
- keratan sulfate II (core 2-linked) [extracellular] -> keratan sulfate II (core 2-linked) [lysosome]. MAR07454, no gene assigned.
- keratan sulfate II (core 4-linked) [Golgi apparatus] -> keratan sulfate II (core 4-linked) [extracellular]. MAR07482, no gene assigned.
- keratan sulfate II (core 4-linked) [extracellular] -> keratan sulfate II (core 4-linked) [lysosome]. MAR07483, no gene assigned.
- chondroitin sulfate A (GalNAc4S-GlcA) proteoglycan [Golgi apparatus] -> chondroitin sulfate A (GalNAc4S-GlcA) proteoglycan [extracellular]. MAR07499, encoded by SLC29A2. Closed in the default model.
- chondroitin sulfate A (GalNAc4S-GlcA) proteoglycan [extracellular] -> chondroitin sulfate A (GalNAc4S-GlcA) proteoglycan [lysosome]. MAR07500, no gene assigned.
- chondroitin sulfate B - dermatan sulfate (IdoA2S-GalNAc4S) proteoglycan [Golgi apparatus] -> chondroitin sulfate B - dermatan sulfate (IdoA2S-GalNAc4S) proteoglycan [extracellular]. MAR07511, no gene assigned.
- chondroitin sulfate B - dermatan sulfate (IdoA2S-GalNAc4S) proteoglycan [extracellular] -> chondroitin sulfate B - dermatan sulfate (IdoA2S-GalNAc4S) proteoglycan [lysosome]. MAR07512, no gene assigned.
- chondroitin sulfate C (GalNAc6S-GlcA) proteoglycan [Golgi apparatus] -> chondroitin sulfate C (GalNAc6S-GlcA) proteoglycan [extracellular]. MAR07523, no gene assigned. Closed in the default model.
- chondroitin sulfate C (GalNAc6S-GlcA) proteoglycan [extracellular] -> chondroitin sulfate C (GalNAc6S-GlcA) proteoglycan [lysosome]. MAR07524, no gene assigned.
- chondroitin sulfate D (GlcNAc6S-GlcA2S) proteoglycan [Golgi apparatus] -> chondroitin sulfate D (GlcNAc6S-GlcA2S) proteoglycan [extracellular]. MAR07539, no gene assigned.
- chondroitin sulfate D (GlcNAc6S-GlcA2S) proteoglycan [extracellular] -> chondroitin sulfate D (GlcNAc6S-GlcA2S) proteoglycan [lysosome]. MAR07540, no gene assigned.
- chondroitin sulfate E (GalNAc4,6diS-GlcA) proteoglycan [Golgi apparatus] -> chondroitin sulfate E (GalNAc4,6diS-GlcA) proteoglycan [extracellular]. MAR07555, no gene assigned. Closed in the default model.
- chondroitin sulfate E (GalNAc4,6diS-GlcA) proteoglycan [extracellular] -> chondroitin sulfate E (GalNAc4,6diS-GlcA) proteoglycan [lysosome]. MAR07556, no gene assigned.
- PA6 [Golgi apparatus] -> PA6 [extracellular]. MAR07579, no gene assigned. Closed in the default model.
- PA6 [extracellular] -> PA6 [lysosome]. MAR07581, no gene assigned.
- n2m2nmasn [Golgi apparatus] <-> n2m2nmasn [extracellular]. MAR07583, no gene assigned.
- n2m2nmasn [extracellular] -> n2m2nmasn [lysosome]. MAR07584, no gene assigned.
- 2-acetyl-1-alkyl-sn-glycero-3-phosphocholine [cytosol] <-> 2-acetyl-1-alkyl-sn-glycero-3-phosphocholine [extracellular]. MAR07608, no gene assigned.
- 1-organyl-2-lyso-sn-glycero-3-phosphocholine [cytosol] <-> 1-organyl-2-lyso-sn-glycero-3-phosphocholine [extracellular]. MAR07609, no gene assigned.
- 3 5-hydroxy-L-tryptophan [cytosol] + 2 ATP [cytosol] + 2 H2O [cytosol] -> 3 5-hydroxy-L-tryptophan [extracellular] + 2 ADP [cytosol] + 2 H+ [cytosol] + 2 Pi [cytosol]. MAR07634, encoded by SLC18A1 or SLC18A2.
- 3 adrenaline [cytosol] + 2 ATP [cytosol] + 2 H2O [cytosol] -> 2 ADP [cytosol] + 3 adrenaline [extracellular] + 2 H+ [cytosol] + 2 Pi [cytosol]. MAR07635, encoded by SLC18A1 or SLC18A2. Closed in the default model.
- adrenaline [cytosol] <-> adrenaline [extracellular]. MAR09192, encoded by SLC22A2 or SLC29A4 or SLC22A1.
- 1-methylnicotinamide [cytosol] + ATP [cytosol] + H2O [cytosol] -> 1-methylnicotinamide [extracellular] + ADP [cytosol] + H+ [cytosol] + Pi [cytosol]. MAR07679, no gene assigned. Closed in the default model.
- 1-methylnicotinamide [cytosol] <-> 1-methylnicotinamide [extracellular]. MAR09618, encoded by SLC22A2 or SLC22A1.
- cys-gly [extracellular] + 2 H+ [extracellular] -> cys-gly [cytosol] + 2 H+ [cytosol]. MAR07680, encoded by SLC15A1 or SLC15A2. Closed in the default model.
- PNP [cytosol] -> PNP [extracellular]. MAR07690, no gene assigned. Closed in the default model.
- ATP [cytosol] + cAMP [cytosol] + H2O [cytosol] -> ADP [cytosol] + cAMP [extracellular] + H+ [cytosol] + Pi [cytosol]. MAR07691, encoded by ABCC5 or ABCC11 or ABCC4.
- ATP [cytosol] + cGMP [cytosol] + H2O [cytosol] -> ADP [cytosol] + cGMP [extracellular] + H+ [cytosol] + Pi [cytosol]. MAR07692, encoded by ABCC5 or ABCC11 or ABCC4.
- heme [cytosol] <-> heme [extracellular]. MAR07735, encoded by SLC46A1. PMID 17129779.
- NAD+ [cytosol] -> NAD+ [extracellular]. MAR07774, no gene assigned.
- ADP [cytosol] -> ADP [extracellular]. MAR07781, no gene assigned. Closed in the default model.
- CTP [cytosol] -> CTP [extracellular]. MAR07787, no gene assigned. Closed in the default model.
- CO [cytosol] <-> CO [extracellular]. MAR07798, no gene assigned.
- ethanolamine [cytosol] <-> ethanolamine [extracellular]. MAR07896, no gene assigned.
- ITP [cytosol] <-> ITP [extracellular]. MAR07898, no gene assigned.
- dITP [cytosol] <-> dITP [extracellular]. MAR07900, no gene assigned.
- malonate [cytosol] -> malonate [extracellular]. MAR07903, no gene assigned. Closed in the default model.
- Na+ [extracellular] + selenate [extracellular] -> Na+ [cytosol] + selenate [cytosol]. MAR07904, encoded by SLC13A1.
- ADP-ribose [cytosol] <-> ADP-ribose [extracellular]. MAR07905, encoded by CD38.
- dihydroneopterin [cytosol] -> dihydroneopterin [extracellular]. MAR07906, no gene assigned. Closed in the default model.
- 6beta-hydroxytestosterone [cytosol] -> 6beta-hydroxytestosterone [extracellular]. MAR07961, no gene assigned. Closed in the default model.
- ATP [cytosol] + estrone-glucuronide [cytosol] + H2O [cytosol] -> ADP [cytosol] + estrone-glucuronide [extracellular] + H+ [cytosol] + Pi [cytosol]. MAR07964, encoded by ABCC3. Closed in the default model.
- androsterone-glucuronide [cytosol] + ATP [cytosol] + H2O [cytosol] -> ADP [cytosol] + androsterone-glucuronide [extracellular] + H+ [cytosol] + Pi [cytosol]. MAR07967, encoded by ABCC1.
- 5alpha-dihydrotestosterone-sulfate [cytosol] <-> 5alpha-dihydrotestosterone-sulfate [extracellular]. MAR07975, no gene assigned.
- testosterone sulfate [cytosol] -> testosterone sulfate [extracellular]. MAR07979, no gene assigned. Closed in the default model.
- ATP [cytosol] + etiocholan-3alpha-ol-17-one 3-glucuronide [cytosol] + H2O [cytosol] -> ADP [cytosol] + etiocholan-3alpha-ol-17-one 3-glucuronide [extracellular] + H+ [cytosol] + Pi [cytosol]. MAR07982, encoded by ABCC1.
- 16-glucuronide-estriol [cytosol] + ATP [cytosol] + H2O [cytosol] -> 16-glucuronide-estriol [extracellular] + ADP [cytosol] + H+ [cytosol] + Pi [cytosol]. MAR07986, encoded by ABCC1.
- 5alpha-dihydrotestosterone-glucuronide [cytosol] + ATP [cytosol] + H2O [cytosol] -> 5alpha-dihydrotestosterone-glucuronide [extracellular] + ADP [cytosol] + H+ [cytosol] + Pi [cytosol]. MAR07990, encoded by ABCC1.
- vitamin D2 [cytosol] <-> vitamin D2 [extracellular]. MAR07994, no gene assigned.
- 25-hydroxyvitamin D2 [cytosol] <-> 25-hydroxyvitamin D2 [extracellular]. MAR07997, no gene assigned.
- calcidiol [cytosol] <-> calcidiol [extracellular]. MAR08010, no gene assigned.
- [protein]-L-lysine [cytosol] -> [protein]-L-lysine [extracellular]. MAR08023, no gene assigned. Closed in the default model.
- [protein]-L-lysine [extracellular] -> [protein]-L-lysine [nucleus]. Peptide (Lysine) Nuclear Transport via Diffusion (EC 3.1.4.17), no gene assigned. Closed in the default model.
- [protein]-L-lysine [cytosol] <-> [protein]-L-lysine [nucleus]. MAR08024, no gene assigned.
- debrisoquin [cytosol] <-> debrisoquin [extracellular]. MAR08031, encoded by SLC22A2.
- 4-hydroxy-debrisoquine [cytosol] <-> 4-hydroxy-debrisoquine [extracellular]. MAR08033, no gene assigned.
- 4-nitrocatechol [cytosol] -> 4-nitrocatechol [extracellular]. MAR08035, no gene assigned. Closed in the default model.
- coumarin [cytosol] -> coumarin [extracellular]. MAR08039, no gene assigned. Closed in the default model.
- umbelliferone [cytosol] -> umbelliferone [extracellular]. MAR08041, no gene assigned. Closed in the default model.
- antipyrine [cytosol] <-> antipyrine [extracellular]. MAR08042, no gene assigned.
- edaravone [cytosol] <-> edaravone [extracellular]. MAR08044, no gene assigned.
- omeprazole [cytosol] <-> omeprazole [extracellular]. MAR08045, no gene assigned.
- 5-hydroxy-omeprazole [cytosol] <-> 5-hydroxy-omeprazole [extracellular]. MAR08047, no gene assigned.
- paclitaxel [cytosol] -> paclitaxel [extracellular]. MAR08048, no gene assigned. Closed in the default model.
- 6-hydroxypaclitaxel [cytosol] -> 6-hydroxypaclitaxel [extracellular]. MAR08050, no gene assigned. Closed in the default model.
- tolbutamide [cytosol] -> tolbutamide [extracellular]. MAR08051, no gene assigned. Closed in the default model.
- 4-hydroxy-tolbutamide [cytosol] -> 4-hydroxy-tolbutamide [extracellular]. MAR08053, no gene assigned. Closed in the default model.
- nifedipine [cytosol] -> nifedipine [extracellular]. MAR08054, no gene assigned. Closed in the default model.
- hydroxy-nifedipine [cytosol] -> hydroxy-nifedipine [extracellular]. MAR08056, no gene assigned. Closed in the default model.
- ebastine [cytosol] -> ebastine [extracellular]. MAR08057, no gene assigned. Closed in the default model.
- hydroxylated-ebastine [cytosol] -> hydroxylated-ebastine [extracellular]. MAR08061, no gene assigned. Closed in the default model.
- deoxyribose [cytosol] -> deoxyribose [extracellular]. MAR08073, no gene assigned. Closed in the default model.
- 2-methylcitrate [cytosol] <-> 2-methylcitrate [extracellular]. MAR08079, no gene assigned.
- 3,4-dihydroxyphenylethyleneglycol [cytosol] <-> 3,4-dihydroxyphenylethyleneglycol [extracellular]. MAR08080, no gene assigned.
- norepinephrine sulfate [cytosol] -> norepinephrine sulfate [extracellular]. MAR08095, no gene assigned.
- 4-nitrophenyl-sulfate [cytosol] -> 4-nitrophenyl-sulfate [extracellular]. MAR08101, no gene assigned. Closed in the default model.
- 4-pyridoxate [cytosol] + ATP [cytosol] + H2O [cytosol] -> 4-pyridoxate [extracellular] + ADP [cytosol] + H+ [cytosol] + Pi [cytosol]. MAR08103, no gene assigned.
- 5-alpha-dihydrotestosterone [cytosol] <-> 5-alpha-dihydrotestosterone [extracellular]. MAR08104, no gene assigned.
- gal-glcnac-gal-globoside [cytosol] -> gal-glcnac-gal-globoside [extracellular]. MAR08154, no gene assigned. Closed in the default model.
- sialyl(1,3)-sialyl(2,6)-galactosylgloboside [cytosol] <-> sialyl(1,3)-sialyl(2,6)-galactosylgloboside [extracellular]. MAR08158, no gene assigned.
- sialyl(2,3)-sialyl(2,6)-galactosylgloboside [cytosol] <-> sialyl(2,3)-sialyl(2,6)-galactosylgloboside [extracellular]. MAR08161, no gene assigned.
- disialylgalactosylgloboside [cytosol] <-> disialylgalactosylgloboside [extracellular]. MAR08164, no gene assigned.
- digalactosylceramidesulfate [cytosol] <-> digalactosylceramidesulfate [extracellular]. MAR08214, no gene assigned.
- fucosyl-galactosylgloboside [cytosol] -> fucosyl-galactosylgloboside [extracellular]. MAR08223, no gene assigned. Closed in the default model.
- acetyl-CoA [cytosol] <-> acetyl-CoA [Golgi apparatus]. MAR08225, encoded by SLC33A1.
- 9-O-acetylated-GD3 [cytosol] <-> 9-O-acetylated-GD3 [extracellular]. MAR08229, no gene assigned.
- 9-O-acetylated-GT3 [cytosol] <-> 9-O-acetylated-GT3 [extracellular]. MAR08231, no gene assigned.
- sphinganine-1-phosphate [cytosol] <-> sphinganine-1-phosphate [extracellular]. MAR08240, no gene assigned.
- sphingosylphosphorylcholine [cytosol] <-> sphingosylphosphorylcholine [extracellular]. MAR08247, no gene assigned.
- galgalgalthcrm heparan sulfate [cytosol] -> galgalgalthcrm heparan sulfate [extracellular]. MAR08253, no gene assigned. Closed in the default model.
- fucacgalfucgalacglcgalgluside heparan sulfate [cytosol] -> fucacgalfucgalacglcgalgluside heparan sulfate [extracellular]. MAR08266, no gene assigned. Closed in the default model.
- fucgalfucgalacglcgalgluside heparan sulfate [cytosol] -> fucgalfucgalacglcgalgluside heparan sulfate [extracellular]. MAR08270, no gene assigned. Closed in the default model.
- glycolipid [cytosol] -> glycolipid [extracellular]. MAR08273, no gene assigned. Closed in the default model.
- galfuc12gal14acglcgalgluside heparan sulfate [cytosol] -> galfuc12gal14acglcgalgluside heparan sulfate [extracellular]. MAR08283, no gene assigned. Closed in the default model.
- type III A glycolipid [cytosol] -> type III A glycolipid [extracellular]. MAR08290, no gene assigned. Closed in the default model.
- type IIIAb [cytosol] -> type IIIAb [extracellular]. MAR08297, no gene assigned. Closed in the default model.
- galfucgalacglcgal14acglcgalgluside heparan sulfate [cytosol] -> galfucgalacglcgal14acglcgalgluside heparan sulfate [extracellular]. MAR08300, no gene assigned. Closed in the default model.
- galgalfucfucgalacglcgalacglcgal14acglcgalgluside heparan sulfate [cytosol] -> galgalfucfucgalacglcgalacglcgal14acglcgalgluside heparan sulfate [extracellular]. MAR08304, no gene assigned. Closed in the default model.
- fucfucfucgalacglc13galacglcgal14acglcgalgluside heparan sulfate [cytosol] <-> fucfucfucgalacglc13galacglcgal14acglcgalgluside heparan sulfate [extracellular]. MAR08311, no gene assigned.
- fucfuc132galacglcgal14acglcgalgluside heparan sulfate [cytosol] -> fucfuc132galacglcgal14acglcgalgluside heparan sulfate [extracellular]. MAR08313, no gene assigned. Closed in the default model.
- fucfucfucgalacglcgal14acglcgalgluside heparan sulfate [cytosol] -> fucfucfucgalacglcgal14acglcgalgluside heparan sulfate [extracellular]. MAR08315, no gene assigned. Closed in the default model.
- IV3Neu5Ac,III4Fuc-Lc4Cer [cytosol] <-> IV3Neu5Ac,III4Fuc-Lc4Cer [extracellular]. MAR08321, no gene assigned.
- lacto-N-fucopentaosyl-III-ceramide [cytosol] -> lacto-N-fucopentaosyl-III-ceramide [extracellular]. MAR08324, no gene assigned. Closed in the default model.
- 3,8-LD1 [cytosol] <-> 3,8-LD1 [extracellular]. MAR08329, no gene assigned.
- III3Fuc-nLc6Cer [cytosol] -> III3Fuc-nLc6Cer [extracellular]. MAR08336, no gene assigned. Closed in the default model.
- VI3NeuAc-nLc6Cer [cytosol] <-> VI3NeuAc-nLc6Cer [extracellular]. MAR08339, no gene assigned.
- L-arabinose [cytosol] <-> L-arabinose [extracellular]. MAR08340, no gene assigned.
- L-arabitol [cytosol] -> L-arabitol [extracellular]. MAR08343, no gene assigned.
- chitin-component [cytosol] -> chitin-component [extracellular]. MAR08374, no gene assigned. Closed in the default model.
- H2O2 [cytosol] -> H2O2 [extracellular]. MAR08408, no gene assigned. Closed in the default model.
- 2,6-dimethylheptanoyl-carnitine [cytosol] -> 2,6-dimethylheptanoyl-carnitine [extracellular]. MAR08420, no gene assigned. Closed in the default model.
- 1-alkyl-2-lysoglycerol-3-phosphocholine [cytosol] -> 1-alkyl-2-lysoglycerol-3-phosphocholine [extracellular]. MAR08520, no gene assigned. Closed in the default model.
- tyramine-O-sulfate [cytosol] -> tyramine-O-sulfate [extracellular]. MAR08536, no gene assigned. Closed in the default model.
- maltodecaose [cytosol] <-> maltodecaose [extracellular]. MAR08567, no gene assigned.
- maltose [cytosol] <-> maltose [extracellular]. MAR08586, encoded by SLC2A3.
- androsterone [cytosol] <-> androsterone [extracellular]. MAR08593, no gene assigned.
- limonene [cytosol] <-> limonene [extracellular]. MAR08595, no gene assigned.
- (-)-trans-carveol [cytosol] <-> (-)-trans-carveol [extracellular]. MAR08597, no gene assigned.
- perillyl alcohol [cytosol] -> perillyl alcohol [extracellular]. MAR08599, no gene assigned. Closed in the default model.
- (+)-alpha-pinene [cytosol] -> (+)-alpha-pinene [extracellular]. MAR08600, no gene assigned. Closed in the default model.
- alpha-pinene-oxide [cytosol] -> alpha-pinene-oxide [extracellular]. MAR08602, no gene assigned. Closed in the default model.
- aquacob(III)alamin [extracellular] -> aquacob(III)alamin [cytosol]. MAR08612, no gene assigned.
- cytosine [cytosol] <-> cytosine [extracellular]. MAR08636, encoded by SLC29A2.
- cortisol [cytosol] <-> cortisol [extracellular]. MAR08678, no gene assigned.
- corticosterone [cytosol] <-> corticosterone [extracellular]. MAR08679, no gene assigned.
- 3-mercaptolactate-cysteine-disulfide [cytosol] -> 3-mercaptolactate-cysteine-disulfide [extracellular]. MAR08686, no gene assigned.
- beta-carotene [cytosol] <-> beta-carotene [extracellular]. MAR08696, no gene assigned.
- dopamine-3-O-sulfate [cytosol] -> dopamine-3-O-sulfate [extracellular]. MAR08723, no gene assigned.
- 3 Na+ [extracellular] + selenate [extracellular] -> 3 Na+ [cytosol] + selenate [cytosol]. MAR08732, encoded by SLC13A1. Closed in the default model.
- D-tagatose [extracellular] -> D-tagatose [cytosol]. MAR08760, no gene assigned.
- phenylacetylglutamine [cytosol] <-> phenylacetylglutamine [extracellular]. MAR08797, no gene assigned.